Glyoxylate and dicarboxylate metabolism in an organism or community that the file does not name
Subsystem of GFM_TBepimetabat4208_SEED_model (celawson87/reverseEcology), a genome-scale metabolic model of an organism or community that the file does not name. It holds 3 reactions and 3 genes.
The model file names no subsystems; reactions are grouped by the subsystem or pathway that their identifiers have in BiGG, VMH, KEGG or MetaCyc, so a group may be only a fragment of its pathway.

reaction | equation | compartment | EC | gene rule | PMID
hydrogen-peroxide:hydrogen-peroxide oxidoreductase | 2 H2O2 => 2 H2O + O2 | cytosol_0 | 1.11.1.6 | kb|g.236069.CDS.211 | -
10-Formyltetrahydrofolate amidohydrolase | 10-Formyltetrahydrofolate + H2O => H+ + Tetrahydrofolate + Formate | cytosol_0 | 3.5.1.10 | kb|g.236069.CDS.668 | -
(S)-2-Hydroxy-acid:oxygen 2-oxidoreductase | O2 + Glycolate => Glyoxalate + H2O2 | cytosol_0 | 1.1.3.15 | unknown gene and kb|g.236069.CDS.711 | -

Genes: kb|g.236069.CDS.211, kb|g.236069.CDS.668, kb|g.236069.CDS.711